A KEGG organism pathway
Organism: Corynebacterium pseudotuberculosis 1002 (Prokaryotes > Bacteria > Actinomycetota > Corynebacterium)
Derived from the reference map by orthology, which does not show that the pathway is active here.

Genes:
* CP1002_08545: D-alanine--D-alanine ligase [K01921; EC 6.3.2.4]
* CP1002_02090: alanine racemase [K01775; EC 5.1.1.1]
* CP1002_06100: UDP-N-acetylmuramoyl-tripeptide--D-alanyl-D-alanine ligase [K01929; EC 6.3.2.10]
* CP1002_06105: phospho-N-acetylmuramoyl-pentapeptide-transferase [K01000; EC 2.7.8.13]
* murG (CP1002_06120): undecaprenyldiphospho-muramoylpentapeptide beta-N-acetylglucosaminyltransferase [K02563; EC 2.4.1.227]

Name of this pathway: Vancomycin resistance - Corynebacterium pseudotuberculosis 1002
KEGG pathway cpk01502
Class: Human Diseases > Drug resistance: antimicrobial

Vancomycin (VCM) is a glycopeptide antibiotic agent that inhibits the synthesis of peptidolgycan in the production of bacterial cell walls. It is active in most Gram-positive bacteria and acts by binding to the D-Ala-D-Ala C-terminus of pentapeptide, thus blocking the addition of subunits to the peptidoglycan backbone. The resistance to VCM was first described among enterococci in the late 1980s in Europe. Subsequently, vancomycin-resistant enteococci (VRE) have been observed in many countries. The genes encoding resistance are carried on plasmids that can tranfer themselves from cell to cell and on tranponsons that can jump from plamids to the chromosome. Up to now, at least six resistance operon types are characterized, namely VanA, VanB, VanC, VanD, VanE and VanG. The VanA and VanB operons are detected on plasmids or in the chromosome, whereas the rest are found in the chromosome. In addition, Streptomyces, which is non-pathogenic, non-glycopeptide-producing actinomycete, also shows high-level resistance to VCM. In Streptomyces, novel genes (vanK and vanJ) are characterized with no counterparts found in the resistance clusters of pathogenic bacteria. The expression of vancomycin resistance pathway is induced by the VanS-VanR two component system, and D-Ala-D-Lac or D-Ala-D-Ser dipsipeptides are formed in place of D-Ala-D-Ala dipeptide. Thus, VCM cannot bind to pentadepsipeptide[D-Lac] or pentadepsipeptide[D-Ser]. The D-Ala-D-Lac variation shows high levels of resistance to VCM, especially in VanA type, wheras the D-Ala-D-Ser variation shows low levels of resistance. The modified pepidoglycan can interact with cross-linking enzymes (PBPs), thus cell wall is successfully formed.
